One subsystem of Path2Models BMID000000141603, a genome-scale metabolic model of Riesia pediculicola (strain USDA): 2 reactions and 2 genes.
The model assigns no subsystems; reactions are grouped by the KEGG pathway of their KEGG reaction, so a group may be only a fragment of its pathway. Arrows are two-way because the pipeline did not curate directions.

1. 2-Oxoadipate:lipoamde 2-oxidoreductase(decarboxylating and acceptor-succinylating), EC 1.2.4.2
   2 H(+) + 2-oxoadipate(2-) + Enzyme N6-(lipoyl)lysine <-> CO(2) + [Dihydrolipoyllysine-residue succinyltransferase] S-glutaryldihydrolipoyllysine  (intracellular)
   Genes: RIEPE_0232

2. Glutaryl-CoA:dihydrolipoamide S-succinyltransferase, EC 2.3.1.61
   dihydrolipoylprotein + glutaryl-CoA(5-) <-> CoA + [Dihydrolipoyllysine-residue succinyltransferase] S-glutaryldihydrolipoyllysine  (intracellular)
   Genes: RIEPE_0233

Subsystem: Lysine degradation